One subsystem of Path2Models BMID000000141778, a genome-scale metabolic model of Desulfurobacterium thermolithotrophum (strain DSM 11699 / BSA): 1 reaction and 1 gene.
The model assigns no subsystems; reactions are grouped by the KEGG pathway of their KEGG reaction, so a group may be only a fragment of its pathway. Arrows are two-way because the pipeline did not curate directions.

reaction | equation | compartment | EC | gene rule | PMID
retinyl-palmitate palmitohydrolase | H2O + all-trans-retinyl palmitate <=> H(+) + palmitate + all-trans-retinol | intracellular | 3.1.1.-, 3.1.1.1, 3.1.1.13, 3.1.1.21, 3.1.1.3, 3.1.1.64 | MetaCyc_GHGF_1562_MONOMER | -

Subsystem: Retinol metabolism